Organism: Homo sapiens
Category: Metabolic

## Description
A triglyceride (TG, triacylglycerol, TAG, or triacylglyceride) is an ester derived from glycerol and three fatty acids. Triglycerides are the main constituents of body fat in humans and other animals, as well as vegetable fat. They are also present in the blood to enable the bidirectional transference of adipose fat and blood glucose from the liver, and are a major component of human skin oils. (Wikipedia) De novo biosynthesis of triglycerides is also known as the phosphatidic acid pathway, and it is mainly associated with the liver and adipose tissue. All membrane-localized enzymes are coloured dark green in the image. First, dihydroxyacetone phosphate (or glycerone phosphate) from glycolysis is used by the cytosolic enzyme glycerol-3-phosphate dehydrogenase [NAD(+)] to synthesize sn-glycerol 3-phosphate. Second, the mitochondrial outer membrane enzyme glycerol-3-phosphate acyltransferase esterifies an acyl-group to the sn-1 position of sn-glycerol 3-phosphate to form 1-acyl-sn-glycerol 3-phosphate (lysophosphatidic acid or LPA). The next three steps are localized to the endoplasmic reticulum membrane. The enzyme 1-acyl-sn-glycerol-3-phosphate acyltransferase converts LPA into phosphatidic acid (1,2-diacyl-sn-glycerol 3-phosphate) by esterifying an acyl-group to the sn-2 position of the glycerol backbone. Next, magnesium-dependent phosphatidate phosphatase catalyzes the conversion of phosphatidic acid into diacylglycerol. Last, the enzyme diacylglycerol O-acyltransferase synthesizes triacylglycerol from diacylglycerol and a fatty acyl-CoA.

## Reactions and transport
1. NADH + Dihydroxyacetone phosphate + Hydrogen Ion => NAD + Glycerol 3-phosphate; catalysed by Glycerol-3-phosphate dehydrogenase [NAD(+)], cytoplasmic (GPD1)
2. Docosanoyl-CoA + Glycerol 3-phosphate => Coenzyme A + LPA(22:0/0:0); catalysed by Glycerol-3-phosphate acyltransferase 1, mitochondrial (GPAM)
3. Octanoyl-CoA + LPA(22:0/0:0) => Coenzyme A + PA(22:0/8:0); catalysed by 1-acyl-sn-glycerol-3-phosphate acyltransferase alpha (AGPAT1)
4. Water + PA(22:0/8:0) => DG(22:0/8:0/0:0) + Phosphate; catalysed by Phosphatidate phosphatase LPIN1 (LPIN1)
5. DG(22:0/8:0/0:0) + Isooctadecanoyl-CoA => Coenzyme A + TG(22:0/8:0/i-18:0); catalysed by Diacylglycerol O-acyltransferase 1 (DGAT1)

## Linked pathways
Glycolysis via Dihydroxyacetone phosphate

## Proteins
Glycerol-3-phosphate acyltransferase 1, mitochondrial (GPAM, Q9HCL2); Glycerol-3-phosphate dehydrogenase [NAD(+)], cytoplasmic (GPD1, P21695); 1-acyl-sn-glycerol-3-phosphate acyltransferase alpha (AGPAT1, Q99943); Diacylglycerol O-acyltransferase 1 (DGAT1, O75907); Phosphatidate phosphatase LPIN1 (LPIN1, Q14693)

## Metabolites
Coenzyme A; DG(22:0/8:0/0:0); Dihydroxyacetone phosphate; Docosanoyl-CoA; Glycerol 3-phosphate; Hydrogen Ion; Isooctadecanoyl-CoA; LPA(22:0/0:0); NAD; NADH; Octanoyl-CoA; PA(22:0/8:0); Phosphate; TG(22:0/8:0/i-18:0); Water

## References
PMID 18238778, PMID 21873652, PMID 16214399, PMID 8944226, PMID 24549054, PMID 7772607, PMID 14702039, PMID 17974005

Pathway: De Novo Triacylglycerol Biosynthesis TG(22:0/8:0/i-18:0) (SMP0036328, PW037230)